One subsystem of Gut microbiome atlas model msp_0564, a genome-scale metabolic model of [Fusobacterium] sp. CAG:439 (metagenomic species pangenome msp_0564): 3 reactions.
The model file names no subsystems; reactions are grouped by the subsystem or pathway that their identifiers have in BiGG, VMH, KEGG or MetaCyc, so a group may be only a fragment of its pathway.

1. 2,5-dioxopentanoate:NADP+ 5-oxidoreductase, EC 1.2.1.26
   H2O + NADP + 2,5-Dioxopentanoate => NADPH + 2-Oxoglutarate + 2 H+  (cytosol)

2. UDPglucose:NAD+ oxidoreductase, EC 1.1.1.22
   H2O + 2 NAD + UDP-glucose => 2 NADH + 3 H+ + UDPglucuronate  (cytosol)

3. Xylitol:NAD+ 2-oxidoreductase (D-xylulose-forming), EC 1.1.1.9
   NADH + H+ + D-Lyxulose => NAD + Xylitol  (cytosol)

Subsystem: Pentose and glucuronate interconversions